Geraniol degradation in Lactiplantibacillus plantarum WCFS1
Subsystem of GramPositive.modeltemplate (Tjmoutinho/Lactobacillus), a genome-scale metabolic model of Lactiplantibacillus plantarum WCFS1. It holds 3 reactions and 2 genes.
The model file names no subsystems; reactions are grouped by the subsystem or pathway that their identifiers have in BiGG, VMH, KEGG or MetaCyc, so a group may be only a fragment of its pathway.

- H2O + NAD + Geranial <=> NADH + 2 H+ + Geranic acid in the cytosol. rxn07875 (EC 1.2.1.-, 1.2.1.86), encoded by 220668_._9_._peg_._1132 or 220668_._9_._peg_._2160.
- H2O + NAD + (R)-(+)-Citronellal <=> NADH + 2 H+ + Citronellate in the cytosol. rxn07876 (EC 1.2.1.-), encoded by 220668_._9_._peg_._1132 or 220668_._9_._peg_._2160.
- H2O + NAD + (S)-(-)-Citronellal <=> NADH + 2 H+ + Citronellate in the cytosol. rxn07885 (EC 1.2.1.-), encoded by 220668_._9_._peg_._1132 or 220668_._9_._peg_._2160.

Genes: 220668_._9_._peg_._1132, 220668_._9_._peg_._2160